# Cardiolipin Biosynthesis CL(10:0/13:0/14:0/16:0) (SMP0598825)

Organism: Rattus norvegicus
Category: Metabolite Pathway / Metabolic
Propagated by homology from SMP0176991

## Summary
Cardiolipin (CL) is an important component of the inner mitochondrial membrane where it constitutes about 20% of the total lipid composition. It is essential for the optimal function of numerous enzymes that are involved in mitochondrial energy metabolism (Wikipedia). Cardiolipin biosynthesis occurs mainly in the mitochondria, but there also exists an alternative synthesis route for CDP-diacylglycerol that takes place in the endoplasmic reticulum. This second route may supplement this pathway. All membrane-localized enzymes are coloured dark green in the image. First, dihydroxyacetone phosphate (or glycerone phosphate) from glycolysis is used by the cytosolic enzyme glycerol-3-phosphate dehydrogenase [NAD(+)] to synthesize sn-glycerol 3-phosphate. Second, the mitochondrial outer membrane enzyme glycerol-3-phosphate acyltransferase esterifies an acyl-group to the sn-1 position of sn-glycerol 3-phosphate to form 1-acyl-sn-glycerol 3-phosphate (lysophosphatidic acid or LPA). Third, the enzyme 1-acyl-sn-glycerol-3-phosphate acyltransferase converts LPA into phosphatidic acid (PA or 1,2-diacyl-sn-glycerol 3-phosphate) by esterifying an acyl-group to the sn-2 position of the glycerol backbone. PA is then transferred to the inner mitochondrial membrane to continue cardiolipin synthesis. Fourth, magnesium-dependent phosphatidate cytidylyltransferase catalyzes the conversion of PA into CDP-diacylglycerol. Fifth, CDP-diacylglycerol--glycerol-3-phosphate 3-phosphatidyltransferase synthesizes phosphatidylglycerophosphate (PGP). Sixth, phosphatidylglycerophosphatase and protein-tyrosine phosphatase dephosphorylates PGP to form phosphatidylglycerol (PG). Last, cardiolipin synthase catalyzes the synthesis of cardiolipin by transferring a phosphatidyl group from a second CDP-diacylglycerol to PG. It requires a divalent metal cation cofactor.

## References
PMID 15057822, PMID 22673903, PMID 15489334, PMID 15632090